Styrene degradation - Halomonas sp. RT37
KEGG pathway hart00643
Organism: Halomonas sp. RT37
Derived from the reference map by orthology, which does not show that the pathway is active here.
Only part of this genome's gene assignments is listed here.
Class: Metabolism > Xenobiotics biodegradation and metabolism

Reactions:
4-Maleylacetoacetate <=> 4-Fumarylacetoacetate (R03181, EC 5.2.1.2). Catalysed by maleylacetoacetate isomerase: maiA (NFG58_00335).
